One subsystem of MGYG000316747.gff (ParkinsonLab/ChickenGIT_modeling), a genome-scale metabolic model of an organism or community that the file does not name: 3 reactions and 1 gene.

1. L-Leucine:2-oxoglutarate aminotransferase, EC 2.6.1.42
   2-Oxoglutarate + L-Leucine ⇌ L-Glutamate + 4MOP  (cytosol)
   Genes: MGYG000316747_22_21117_22157

2. L-Valine:2-oxoglutarate aminotransferase, EC 2.6.1.42
   2-Oxoglutarate + L-Valine ⇌ L-Glutamate + 3-Methyl-2-oxobutanoate  (cytosol)
   Genes: MGYG000316747_22_21117_22157

3. L-Isoleucine:2-oxoglutarate aminotransferase, EC 2.6.1.42
   2-Oxoglutarate + L-Isoleucine ⇌ L-Glutamate + 3MOP  (cytosol)
   Genes: MGYG000316747_22_21117_22157

Subsystem: L-leucine degradation V (oxidative Stickland reaction)